1496.3075.PATRIC.KEGGprot.bhi (csbl/cdifficile_diet_interactions): Metabolism of xenobiotics by cytochrome P450
Organism: an organism or community that the file does not name
20 reactions and 3 genes.
The model file names no subsystems; reactions are grouped by the subsystem or pathway that their identifiers have in BiGG, VMH, KEGG or MetaCyc, so a group may be only a fragment of its pathway.
The model names genes by KEGG entries, such as pfu:PF0075. These are probably homologs, not this organism's own genes.

reaction | equation | compartment | EC | gene rule | PMID
rxn32682_c: Trichloroethanol:NAD+ oxidoreductase | Chloral hydrate + NADH + H+ <=> Trichloroethanol + H2O + NAD | cytosol | 1.1.1.1 | pfu:PF0075 or toc:Toce_0214 | -
rxn16246_c: glutathione-S-transferase | 2,3-Epoxyaflatoxin B1 + GSH <=> Aflatoxin B1exo-8,9-epoxide-GSH | cytosol | 2.5.1.18 | hsi:BOX17_13615 | -
rxn04895_c: 1,1-Dichloroethylene-Epoxide:Glutathione S-(Chloroepoxyethyl)Transferase [2-(S-Glutathionyl)Acetyl-Chloride-Forming] | 2,2-Dichlorooxirane + GSH <=> 2-(S-Glutathionyl)acetyl chloride + H+ + Cl- | cytosol | 2.5.1.18 | hsi:BOX17_13615 | -
rxn04903_c: Trichloroethene:Glutathione S-(1,2-Dichlorovinyl)Transferase | GSH + TCE <=> DCVG + H+ + Cl- | cytosol | 2.5.1.18 | hsi:BOX17_13615 | -
rxn07181_c: 2-(S-Glutathionyl)Acetyl-Chloride:Glutathione 2-(S-Glutathionyl)Acetyltransferase | GSH + 2-(S-Glutathionyl)acetyl chloride <=> 2-(S-Glutathionyl)acetyl glutathione + H+ + Cl- | cytosol | 2.5.1.18 | hsi:BOX17_13615 | -
rxn04896_c: Chloroacetyl-Chloride:Glutathione S-Chloroacetyltransferase | Chloroacetyl chloride + GSH <=> S-(2-Chloroacetyl)glutathione + H+ + Cl- | cytosol | 2.5.1.18 | hsi:BOX17_13615 | -
rxn04832_c: 1-Nitro-5-Hydroxy-6-Glutathionyl-5,6-Dihydronaphthalene Glutathione-Lyase (Epoxide-Forming) | 1-Nitronaphthalene-5,6-oxide + GSH <=> 1-Nitro-5-hydroxy-6-glutathionyl-5,6-dihydronaphthalene | cytosol | 2.5.1.18 | hsi:BOX17_13615 | -
rxn04830_c: 1-Nitro-7-Hydroxy-8-Glutathionyl-7,8-Dihydronaphthalene Glutathione-Lyase (Epoxide-Forming) | 1-Nitronaphthalene-7,8-oxide + GSH <=> 1-Nitro-7-hydroxy-8-glutathionyl-7,8-dihydronaphthalene | cytosol | 2.5.1.18 | hsi:BOX17_13615 | -
rxn04873_c: 2,3-Dihydro-2-S-Glutathionyl-3-Hydroxy Bromobenzene Glutathione-Lyase (Epoxide-Forming) | Bromobenzene-2,3-oxide + GSH <=> 2,3-Dihydro-2-S-glutathionyl-3-hydroxy bromobenzene | cytosol | 2.5.1.18 | hsi:BOX17_13615 | -
rxn15652_c: 7,8-dihydro-7-hydroxy-8-S-glutathionyl-benzo[a]pyrene hydrolase | Benzo[a]pyrene-cis-7,8-dihydrodiol + GSH <=> 7,8-Dihydro-7-hydroxy-8-S-glutathionyl-benzo[a]pyrene + H2O | cytosol | 2.5.1.18 | hsi:BOX17_13615 | -
rxn04811_c: (1S)-Hydroxy-(2S)-Glutathionyl-1,2-Dihydronaphthalene Glutathione-Lyase (Epoxide-Forming) | (1S,2R)-Naphthalene epoxide + GSH <=> (1S)-Hydroxy-(2S)-glutathionyl-1,2-dihydronaphthalene | cytosol | 2.5.1.18 | hsi:BOX17_13615 | -
rxn04894_c: S-(2,2-Dichloro-1-Hydroxy)Ethyl-Glutathione 2,2-Dichloroacetaldehyde-Lyase (Glutathione-Forming) | 2,2-Dichloroacetaldehyde + GSH <=> S-(2,2-Dichloro-1-hydroxy)ethyl glutathione | cytosol | 2.5.1.18 | hsi:BOX17_13615 | -
rxn04886_c: 4,5-Dihydro-4-Hydroxy-5-S-Glutathionyl-Benzo[A]Pyrene Glutathione-Lyase (Epoxide-Forming) | Benzo[a]pyrene-4,5-oxide + GSH <=> 4,5-Dihydro-4-hydroxy-5-S-glutathionyl-benzo[a]pyrene | cytosol | 2.5.1.18 | hsi:BOX17_13615 | -
rxn31883_c: 2-Bromoacetaldehyde:Glutathione S-(Formylmethyl)Transferase | 2-Bromoacetaldehyde + GSH <=> HBr + S-(Formylmethyl)glutathione + H+ | cytosol | 2.5.1.18 | hsi:BOX17_13615 | -
rxn32152_c: 1,2-Dibromoethane:Glutathione Ethylenetransferase | 1,2-Dibromoethane + GSH <=> Glutathione episulfonium ion + H+ + 2 HBr | cytosol | 2.5.1.18 | hsi:BOX17_13615 | -
rxn04810_c: (1R)-Glutathionyl-(2R)-Hydroxy-1,2-Dihydronaphthalene Glutathione-Lyase (Epoxide-Forming) | GSH + (1S,2R)-Naphthalene epoxide <=> (1R)-Glutathionyl-(2R)-hydroxy-1,2-dihydronaphthalene | cytosol | 2.5.1.18 | hsi:BOX17_13615 | -
rxn04872_c: 3,4-Dihydro-3-Hydroxy-4-S-Glutathionyl Bromobenzene Glutathione-Lyase (Epoxide-Forming) | Bromobenzene-3,4-oxide + GSH <=> 3,4-Dihydro-3-hydroxy-4-S-glutathionyl bromobenzene | cytosol | 2.5.1.18 | hsi:BOX17_13615 | -
rxn04833_c: 1-Nitro-5-Glutathionyl-6-Hydroxy-5,6-Dihydronaphthalene Glutathione-Lyase (Epoxide-Forming) | GSH + 1-Nitronaphthalene-5,6-oxide <=> 1-Nitro-5-glutathionyl-6-hydroxy-5,6-dihydronaphthalene | cytosol | 2.5.1.18 | hsi:BOX17_13615 | -
rxn04809_c: (1R)-Hydroxy-(2R)-Glutathionyl-1,2-Dihydronaphthalene Glutathione-Lyase (Epoxide-Forming) | (1R,2S)-Naphthalene epoxide + GSH <=> (1R)-Hydroxy-(2R)-glutathionyl-1,2-dihydronaphthalene | cytosol | 2.5.1.18 | hsi:BOX17_13615 | -
rxn04831_c: 1-Nitro-7-Glutathionyl-8-Hydroxy-7,8-Dihydronaphthalene Glutathione-Lyase (Epoxide-Forming) | GSH + 1-Nitronaphthalene-7,8-oxide <=> 1-Nitro-7-glutathionyl-8-hydroxy-7,8-dihydronaphthalene | cytosol | 2.5.1.18 | hsi:BOX17_13615 | -